Pathway: Cationic antimicrobial peptide (CAMP) resistance - Acinetobacter baumannii BJAB0868
KEGG pathway abaj01503
Organism: Acinetobacter baumannii BJAB0868 (Prokaryotes > Bacteria > other Gammaproteobacteria > Acinetobacter)
Derived from the reference map by orthology, which does not show that the pathway is active here.
Only part of this genome's gene assignments is listed here.
Class: Human Diseases > Drug resistance: antimicrobial

Interactions and regulation (reference wiring, genes placed by orthology)
* Key: -> activation, -| inhibition, => induced expression, =| repressed expression, --- binding, -+- dissociation, ..> indirect effect, -/- lost interaction, ... state change.
* BJAB0868_02953 [acrA]/BJAB0868_03107 [acrA] --- BJAB0868_02875 [acrB]/BJAB0868_02954 [acrB]/BJAB0868_03108 [acrB]
* the complex of BJAB0868_02953 [acrA]/BJAB0868_03107 [acrA] + BJAB0868_02875 [acrB]/BJAB0868_02954 [acrB]/BJAB0868_03108 [acrB] --- BJAB0868_00325 [tolC]/BJAB0868_02832 [tolC]
* BJAB0868_02224 [lpxA] -> KDO2-lipid A

Genes
* BJAB0868_02224: Acyl-[acyl carrier protein]--UDP-N-acetylglucosamine O-acyltransferase [K00677; EC 2.3.1.129]
* BJAB0868_02953: Membrane-fusion protein [K03585]
* BJAB0868_03107: Membrane-fusion protein [K03585]
* BJAB0868_00074: Thiol-disulfide isomerase-like thioredoxin [K03673; EC 1.8.4.15]
* BJAB0868_02970: putative membrane-associated, metal-dependent hydrolase [K03760; EC 2.7.8.43]
* BJAB0868_00051: Peptidyl-prolyl cis-trans isomerase (rotamase) - cyclophilin family [K03767; EC 5.2.1.8]
* BJAB0868_02770: Trypsin-like serine protease, typically periplasmic, containing C-terminal PDZ domain [K04771; EC 3.4.21.107]
* BJAB0868_00325: Outer membrane protein [K12340]
* BJAB0868_02832: Outer membrane protein [K12340]
* BJAB0868_02875: Cation/multidrug efflux pump [K18138]
* BJAB0868_02954: Cation/multidrug efflux pump [K18138]
* BJAB0868_03108: Cation/multidrug efflux pump [K18138]
